One subsystem of Path2Models BMID000000141132, a genome-scale metabolic model of Acidithiobacillus ferrivorans SS3: 6 reactions and 8 genes.
The model assigns no subsystems; reactions are grouped by the KEGG pathway of their KEGG reaction, so a group may be only a fragment of its pathway. Arrows are two-way because the pipeline did not curate directions.

1. Acetyl-CoA:carbon-dioxide ligase (ADP-forming), EC 6.4.1.2
   H(+) + malonyl-CoA(5-) + ADP + phosphate ⇌ acetyl-CoA(4-) + ATP + bicarbonate  (intracellular)
   Genes: Acife_1314 or Acife_2196 or Acife_2829 or Acife_2830

2. Propionyladenylate:CoA propionyltransferase, EC 6.2.1.1, 6.2.1.17
   H(+) + AMP + propionyl-CoA(4-) ⇌ CoA + propanoyl-AMP(1-)  (intracellular)
   Genes: Acife_1707

3. ATP:propanoate adenylyltransferase, EC 2.8.3.1, 6.2.1.1, 6.2.1.17
   H(+) + ATP + propionate ⇌ diphosphate(3-) + propanoyl-AMP(1-)  (intracellular)
   Genes: Acife_1707

4. ATP:propanoate phosphotransferase, EC 2.7.2.1, 2.7.2.15
   ATP + propionate ⇌ propanoyl phosphate + ADP  (intracellular)
   Genes: Acife_2012

5. Succinate:CoA ligase (ADP-forming), EC 6.2.1.4, 6.2.1.5
   ADP + phosphate + succinyl-CoA(5-) ⇌ CoA + succinate(2-) + ATP  (intracellular)
   Genes: Acife_0628 or Acife_0630

6. Succinate:CoA ligase (GDP-forming), EC 6.2.1.4
   H(+) + CoA + succinate(2-) + GTP ⇌ GDP(2-) + phosphate + succinyl-CoA(5-)  (intracellular)
   Genes: Acife_0628 or Acife_0630

Subsystem: Propanoate metabolism